Pathway: Biosynthesis of cofactors - Marinomonas primoryensis (part 1 of 2)
KEGG pathway mpri01240
Organism: Marinomonas primoryensis (Prokaryotes > Bacteria > other Gammaproteobacteria > Marinomonas)
Projected from a reference pathway through KEGG orthologs, so not all of it need apply to this organism.
Class: Pathway map

## Heme biosynthesis, plants and bacteria, glutamate => heme (module M00121, complete in this genome)
(1) L-Glutamate => L-Glutamyl-tRNA(Glu). tRNA(Glu) + L-Glutamate + ATP <=> L-Glutamyl-tRNA(Glu) + Diphosphate + AMP (R05578, EC 6.1.1.17). Catalysed by glutamyl-tRNA synthetase: gltX (MP3633_1328).
(2) L-Glutamyl-tRNA(Glu) => (S)-4-Amino-5-oxopentanoate. L-Glutamyl-tRNA(Glu) + NADPH + H+ <=> (S)-4-Amino-5-oxopentanoate + tRNA(Glu) + NADP+ (R04109, EC 1.2.1.70). Catalysed by glutamyl-tRNA reductase: hemA (MP3633_2967).
(3) (S)-4-Amino-5-oxopentanoate => 5-Aminolevulinate. 5-Aminolevulinate <=> (S)-4-Amino-5-oxopentanoate (R02272, EC 5.4.3.8). Catalysed by glutamate-1-semialdehyde 2,1-aminomutase: hemL (MP3633_2715).
(4) 5-Aminolevulinate => Porphobilinogen. 2 5-Aminolevulinate <=> Porphobilinogen + 2 H2O (R00036, EC 4.2.1.24). Catalysed by porphobilinogen synthase: MP3633_0398.
(5) Porphobilinogen => Hydroxymethylbilane. 4 Porphobilinogen + H2O <=> Hydroxymethylbilane + 4 Ammonia (R00084, EC 2.5.1.61). Catalysed by hydroxymethylbilane synthase: hemC (MP3633_2957).
(6) Hydroxymethylbilane => Uroporphyrinogen III. Hydroxymethylbilane <=> Uroporphyrinogen III + H2O (R03165, EC 4.2.1.75). Catalysed by uroporphyrinogen-III synthase: hemD (MP3633_2958).
(7) Uroporphyrinogen III => Coproporphyrinogen III. Uroporphyrinogen III <=> Coproporphyrinogen III + 4 CO2 (R03197, EC 4.1.1.37). Catalysed by uroporphyrinogen decarboxylase: hemE (MP3633_2895).
(8) Coproporphyrinogen III => Protoporphyrinogen IX. Coproporphyrinogen III + Oxygen <=> Protoporphyrinogen IX + 2 CO2 + 2 H2O (R03220, EC 1.3.3.3). Catalysed by coproporphyrinogen III oxidase: MP3633_0065. Alternatively: Coproporphyrinogen III + 2 S-Adenosyl-L-methionine <=> Protoporphyrinogen IX + 2 CO2 + 2 L-Methionine + 2 5'-Deoxyadenosine (R06895, EC 1.3.98.3). Catalysed by oxygen-independent coproporphyrinogen III oxidase: MP3633_2013.
(9) Protoporphyrinogen IX => Protoporphyrin. Protoporphyrinogen IX + 3 Quinone <=> Protoporphyrin + 3 Hydroquinone (R09489, EC 1.3.5.3). Catalysed by menaquinone-dependent protoporphyrinogen oxidase: MP3633_2557.
(10) Protoporphyrin => Heme. Protoporphyrin + Fe2+ <=> Heme + 2 H+ (R00310, EC 4.98.1.1). Catalysed by protoporphyrin/coproporphyrin ferrochelatase: MP3633_1994.

## Cobalamin biosynthesis, cobyrinate a,c-diamide => cobalamin (module M00122, complete in this genome)
(1) Cob(II)yrinate a,c diamide => Adenosyl cobyrinate a,c diamide. 2 ATP + 2 Cob(II)yrinate a,c diamide + [Reduced NADPH---hemoprotein reductase] <=> 2 Triphosphate + 2 Adenosyl cobyrinate a,c diamide + [Oxidized NADPH---hemoprotein reductase] (R12184, EC 2.5.1.17). Catalysed by cob(I)alamin adenosyltransferase: MP3633_1950, MP3633_2625.
(2) Adenosyl cobyrinate a,c diamide => Adenosyl cobyrinate hexaamide. Adenosyl cobyrinate a,c diamide + 4 L-Glutamine + 4 ATP + 4 H2O <=> Adenosyl cobyrinate hexaamide + 4 L-Glutamate + 4 Orthophosphate + 4 ADP (R05225, EC 6.3.5.10). Catalysed by adenosylcobyric acid synthase: MP3633_3213.
(3) Adenosyl cobyrinate hexaamide => Adenosyl cobinamide. ATP + Adenosyl cobyrinate hexaamide + (R)-1-Aminopropan-2-ol <=> ADP + Orthophosphate + Adenosyl cobinamide (R07302, EC 6.3.1.10). Catalysed by cobalamin biosynthesis protein CobC: MP3633_3211; adenosylcobinamide-phosphate synthase: MP3633_3212.
(4) Adenosyl cobinamide => Adenosyl cobinamide phosphate. Adenosyl cobinamide + ATP <=> Adenosyl cobinamide phosphate + ADP (R05221, EC 2.7.1.156). Catalysed by adenosylcobinamide kinase / adenosylcobinamide-phosphate guanylyltransferase: MP3633_3210. Alternatively: Adenosyl cobinamide + GTP <=> Adenosyl cobinamide phosphate + GDP (R06558, EC 2.7.1.156). Catalysed by adenosylcobinamide kinase / adenosylcobinamide-phosphate guanylyltransferase: MP3633_3210.
* Alternative to steps 3-4: Adenosyl cobyrinate hexaamide => Adenosyl cobinamide phosphate. Adenosyl cobyrinate hexaamide + D-1-Aminopropan-2-ol O-phosphate + ATP <=> Adenosyl cobinamide phosphate + ADP + Orthophosphate (R06529, EC 6.3.1.10). Catalysed by cobalamin biosynthesis protein CobC: MP3633_3211; adenosylcobinamide-phosphate synthase: MP3633_3212.
(5) Adenosyl cobinamide phosphate => Adenosine-GDP-cobinamide. Adenosyl cobinamide phosphate + GTP <=> Adenosine-GDP-cobinamide + Diphosphate (R05222, EC 2.7.7.62). Catalysed by adenosylcobinamide kinase / adenosylcobinamide-phosphate guanylyltransferase: MP3633_3210.
(6) New starting compound: Dimethylbenzimidazole => N1-(5-Phospho-alpha-D-ribosyl)-5,6-dimethylbenzimidazole. Nicotinate D-ribonucleotide + Dimethylbenzimidazole <=> Nicotinate + N1-(5-Phospho-alpha-D-ribosyl)-5,6-dimethylbenzimidazole + H+ (R04148, EC 2.4.2.21). Catalysed by nicotinate-nucleotide--dimethylbenzimidazole phosphoribosyltransferase: MP3633_2629.
(7) N1-(5-Phospho-alpha-D-ribosyl)-5,6-dimethylbenzimidazole => alpha-Ribazole. N1-(5-Phospho-alpha-D-ribosyl)-5,6-dimethylbenzimidazole + H2O <=> alpha-Ribazole + Orthophosphate (R04594, EC 3.1.3.73). Catalysed by alpha-ribazole phosphatase: MP3633_2627.
(8) Adenosine-GDP-cobinamide + alpha-Ribazole => Cobamide coenzyme. Cobamide coenzyme + GMP <=> Adenosine-GDP-cobinamide + alpha-Ribazole (R05223, EC 2.7.8.26). Catalysed by adenosylcobinamide-GDP ribazoletransferase: MP3633_2628.

## Siroheme biosynthesis, glutamyl-tRNA => siroheme (module M00846, complete in this genome)
(1) L-Glutamyl-tRNA(Glu) => (S)-4-Amino-5-oxopentanoate. Reaction R04109 (hemA), as in step 2 of module M00121.
(2) (S)-4-Amino-5-oxopentanoate => 5-Aminolevulinate. Reaction R02272 (hemL), as in step 3 of module M00121.
(3) 5-Aminolevulinate => Porphobilinogen. Reaction R00036 (MP3633_0398), as in step 4 of module M00121.
(4) Porphobilinogen => Hydroxymethylbilane. Reaction R00084 (hemC), as in step 5 of module M00121.
(5) Hydroxymethylbilane => Uroporphyrinogen III. Reaction R03165 (hemD), as in step 6 of module M00121.
(6) Uroporphyrinogen III => Precorrin 2. 2 S-Adenosyl-L-methionine + Uroporphyrinogen III <=> 2 S-Adenosyl-L-homocysteine + Precorrin 2 (R03194, EC 2.1.1.107). Catalysed by uroporphyrin-III C-methyltransferase / precorrin-2 dehydrogenase / sirohydrochlorin ferrochelatase: cobA (MP3633_1012); uroporphyrin-III C-methyltransferase: MP3633_2959.
(7) Precorrin 2 => Sirohydrochlorin. Precorrin 2 + NAD+ <=> Sirohydrochlorin + NADH + H+ (R03947, EC 1.3.1.76). Catalysed by uroporphyrin-III C-methyltransferase / precorrin-2 dehydrogenase / sirohydrochlorin ferrochelatase: cobA.
(8) Sirohydrochlorin => Siroheme. Siroheme + 2 H+ <=> Fe2+ + Sirohydrochlorin (R02864, EC 4.99.1.4). Catalysed by uroporphyrin-III C-methyltransferase / precorrin-2 dehydrogenase / sirohydrochlorin ferrochelatase: cobA.

## Pyridoxal phosphate biosynthesis, erythrose-4P => pyridoxal-P (module M00124, complete in this genome)
(1) D-Erythrose 4-phosphate <=> 4-Phospho-D-erythronate. D-Erythrose 4-phosphate + NAD+ + H2O <=> 4-Phospho-D-erythronate + NADH + H+ (R01825, EC 1.2.1.72). Catalysed by D-erythrose 4-phosphate dehydrogenase: gapA (MP3633_3667).
(2) 4-Phospho-D-erythronate <=> 2-Oxo-3-hydroxy-4-phosphobutanoate. 4-Phospho-D-erythronate + NAD+ <=> 2-Oxo-3-hydroxy-4-phosphobutanoate + NADH + H+ (R04210, EC 1.1.1.290). Catalysed by erythronate-4-phosphate dehydrogenase: MP3633_2049.
(3) 2-Oxo-3-hydroxy-4-phosphobutanoate <=> O-Phospho-4-hydroxy-L-threonine. O-Phospho-4-hydroxy-L-threonine + 2-Oxoglutarate <=> 2-Oxo-3-hydroxy-4-phosphobutanoate + L-Glutamate (R05085, EC 2.6.1.52). Catalysed by phosphoserine aminotransferase: MP3633_1348.
(4) O-Phospho-4-hydroxy-L-threonine => 2-Amino-3-oxo-4-phosphonooxybutyrate. O-Phospho-4-hydroxy-L-threonine + NAD+ <=> 2-Amino-3-oxo-4-phosphonooxybutyrate + NADH + H+ (R05681, EC 1.1.1.262). Catalysed by 4-hydroxythreonine-4-phosphate dehydrogenase: pdxA (MP3633_0733).
(5) 2-Amino-3-oxo-4-phosphonooxybutyrate => 3-Amino-2-oxopropyl phosphate. 2-Amino-3-oxo-4-phosphonooxybutyrate <=> 3-Amino-2-oxopropyl phosphate + CO2 (R07406, EC 1.1.1.262). Catalysed by 4-hydroxythreonine-4-phosphate dehydrogenase: pdxA.
(6) 3-Amino-2-oxopropyl phosphate => Pyridoxine phosphate. 3-Amino-2-oxopropyl phosphate + 1-Deoxy-D-xylulose 5-phosphate <=> Pyridoxine phosphate + Orthophosphate + 2 H2O (R05838, EC 2.6.99.2). Catalysed by pyridoxine 5-phosphate synthase: pdxJ (MP3633_1377).
(7) Pyridoxine phosphate => Pyridoxal phosphate. Pyridoxine phosphate + Oxygen <=> Hydrogen peroxide + Pyridoxal phosphate (R00278, EC 1.4.3.5). Catalysed by pyridoxamine 5'-phosphate oxidase: MP3633_1236.

## Pyrimidine ribonucleotide biosynthesis, UMP => UDP/UTP,CDP/CTP (module M00052, complete in this genome)
(1) UMP <=> UDP. ATP + UMP <=> ADP + UDP (R00158, EC 2.7.4.22). Catalysed by uridylate kinase: MP3633_2770.
(2) UDP <=> UTP. ATP + UDP <=> ADP + UTP (R00156, EC 2.7.4.6). Catalysed by nucleoside-diphosphate kinase: MP3633_2696.
(3) UTP => CTP. ATP + UTP + Ammonia <=> ADP + Orthophosphate + CTP (R00571, EC 6.3.4.2). Catalysed by CTP synthase: MP3633_2747. Alternatively: ATP + UTP + L-Glutamine + H2O <=> ADP + Orthophosphate + CTP + L-Glutamate (R00573, EC 6.3.4.2). Catalysed by CTP synthase: MP3633_2747.
(4) CTP <=> CDP. ATP + CDP <=> ADP + CTP (R00570, EC 2.7.4.6). Catalysed by nucleoside-diphosphate kinase: MP3633_2696.

## NAD biosynthesis, aspartate => quinolinate => NAD (module M00115, complete in this genome)
(1) L-Aspartate => Iminoaspartate. L-Aspartate + Oxygen <=> Iminoaspartate + Hydrogen peroxide (R00481, EC 1.4.3.16). Catalysed by L-aspartate oxidase: nadB (MP3633_2918).
(2) Iminoaspartate => Quinolinate. Quinolinate + 2 H2O + Orthophosphate <=> Iminoaspartate + Glycerone phosphate (R04292, EC 2.5.1.72). Catalysed by quinolinate synthase: nadA (MP3633_1977).
(3) Quinolinate => Nicotinate D-ribonucleotide. Nicotinate D-ribonucleotide + Diphosphate + CO2 <=> Quinolinate + 5-Phospho-alpha-D-ribose 1-diphosphate (R03348, EC 2.4.2.19). Catalysed by nicotinate-nucleotide pyrophosphorylase (carboxylating): MP3633_2064.
(4) Nicotinate D-ribonucleotide => Deamino-NAD+. ATP + Nicotinate D-ribonucleotide <=> Diphosphate + Deamino-NAD+ (R03005, EC 2.7.7.18). Catalysed by nicotinate-nucleotide adenylyltransferase: MP3633_1356.
(5) Deamino-NAD+ => NAD+. ATP + Deamino-NAD+ + L-Glutamine + H2O <=> AMP + Diphosphate + NAD+ + L-Glutamate (R00257, EC 6.3.5.1). Catalysed by NAD+ synthase (glutamine-hydrolysing): MP3633_1270.

## Pantothenate biosynthesis, valine/L-aspartate => pantothenate (module M00119, complete in this genome)
(1) L-Valine <=> 3-Methyl-2-oxobutanoic acid. L-Valine + 2-Oxoglutarate <=> 3-Methyl-2-oxobutanoic acid + L-Glutamate (R01214, EC 2.6.1.42). Catalysed by branched-chain amino acid aminotransferase: MP3633_2488.
(2) 3-Methyl-2-oxobutanoic acid => 2-Dehydropantoate. 5,10-Methylenetetrahydrofolate + 3-Methyl-2-oxobutanoic acid + H2O <=> Tetrahydrofolate + 2-Dehydropantoate (R01226, EC 2.1.2.11). Catalysed by 3-methyl-2-oxobutanoate hydroxymethyltransferase: panB (MP3633_0379).
(3) 2-Dehydropantoate => (R)-Pantoate. (R)-Pantoate + NADP+ <=> 2-Dehydropantoate + NADPH + H+ (R02472, EC 1.1.1.169). Catalysed by 2-dehydropantoate 2-reductase: MP3633_1690, panE1 (MP3633_2163), panE2 (MP3633_3041).
(4) New starting compound: L-Aspartate => beta-Alanine. L-Aspartate <=> beta-Alanine + CO2 (R00489, EC 4.1.1.11). Catalysed by aspartate 1-decarboxylase: panD (MP3633_2783).
(5) (R)-Pantoate + beta-Alanine => Pantothenate. ATP + (R)-Pantoate + beta-Alanine <=> AMP + Diphosphate + Pantothenate (R02473, EC 6.3.2.1). Catalysed by pantoate--beta-alanine ligase: MP3633_0378.

## Coenzyme A biosynthesis, pantothenate => CoA (module M00120, complete in this genome)
(1) Pantothenate => D-4'-Phosphopantothenate. ATP + Pantothenate <=> ADP + D-4'-Phosphopantothenate (R03018, EC 2.7.1.33). Catalysed by type III pantothenate kinase: MP3633_3644.
(2) D-4'-Phosphopantothenate => (R)-4'-Phosphopantothenoyl-L-cysteine. CTP + D-4'-Phosphopantothenate + L-Cysteine <=> CMP + Diphosphate + (R)-4'-Phosphopantothenoyl-L-cysteine (R04231, EC 6.3.2.5). Catalysed by phosphopantothenoylcysteine decarboxylase / phosphopantothenate---cysteine ligase: MP3633_3400.
(3) (R)-4'-Phosphopantothenoyl-L-cysteine => Pantetheine 4'-phosphate. (R)-4'-Phosphopantothenoyl-L-cysteine <=> Pantetheine 4'-phosphate + CO2 (R03269, EC 4.1.1.36). Catalysed by phosphopantothenoylcysteine decarboxylase / phosphopantothenate---cysteine ligase: MP3633_3400.
(4) Pantetheine 4'-phosphate => Dephospho-CoA. ATP + Pantetheine 4'-phosphate <=> Diphosphate + Dephospho-CoA (R03035, EC 2.7.7.3). Catalysed by pantetheine-phosphate adenylyltransferase: MP3633_3426.
(5) Dephospho-CoA => CoA. ATP + Dephospho-CoA <=> ADP + CoA (R00130, EC 2.7.1.24). Catalysed by dephospho-CoA kinase: coaE (MP3633_2072).

## Biotin biosynthesis, pimeloyl-ACP/CoA => biotin (module M00123, complete in this genome)
(1) Pimeloyl-[acyl-carrier protein] => 8-Amino-7-oxononanoate. Pimeloyl-[acyl-carrier protein] + L-Alanine <=> 8-Amino-7-oxononanoate + Acyl-carrier protein + CO2 (R10124, EC 2.3.1.47). Catalysed by 8-amino-7-oxononanoate synthase: bioF (MP3633_0858).
(2) New starting compound: Pimeloyl-CoA => 8-Amino-7-oxononanoate. Pimeloyl-CoA + L-Alanine <=> 8-Amino-7-oxononanoate + CoA + CO2 (R03210, EC 2.3.1.47). Catalysed by 8-amino-7-oxononanoate synthase: bioF.
(3) 8-Amino-7-oxononanoate => 7,8-Diaminononanoate. S-Adenosyl-L-methionine + 8-Amino-7-oxononanoate <=> S-Adenosyl-4-methylthio-2-oxobutanoate + 7,8-Diaminononanoate (R03231, EC 2.6.1.62). Catalysed by adenosylmethionine---8-amino-7-oxononanoate aminotransferase: MP3633_0855.
(4) 7,8-Diaminononanoate => Dethiobiotin. ATP + 7,8-Diaminononanoate + CO2 <=> ADP + Orthophosphate + Dethiobiotin (R03182, EC 6.3.3.3). Catalysed by dethiobiotin synthetase: bioD (MP3633_0861).
(5) Dethiobiotin => Biotin. Dethiobiotin + Sulfur donor + 2 S-Adenosyl-L-methionine + 2 e- + 2 H+ <=> Biotin + 2 L-Methionine + 2 5'-Deoxyadenosine (R01078, EC 2.8.1.6). Catalysed by biotin synthase: MP3633_0857.

## Molybdenum cofactor biosynthesis, GTP => molybdenum cofactor (module M00880, complete in this genome)
(1) GTP => (8S)-3',8-Cyclo-7,8-dihydroguanosine 5'-triphosphate. GTP + S-Adenosyl-L-methionine + Reduced acceptor <=> (8S)-3',8-Cyclo-7,8-dihydroguanosine 5'-triphosphate + 5'-Deoxyadenosine + L-Methionine + Acceptor (R09394, EC 4.1.99.22). Catalysed by GTP 3',8-cyclase: MP3633_2730.
(2) (8S)-3',8-Cyclo-7,8-dihydroguanosine 5'-triphosphate => Precursor Z. (8S)-3',8-Cyclo-7,8-dihydroguanosine 5'-triphosphate + H2O <=> Precursor Z + Diphosphate (R11372, EC 4.6.1.17). Catalysed by cyclic pyranopterin monophosphate synthase: MP3633_1853.
(3) Precursor Z => Molybdopterin. Precursor Z + 2 Thiocarboxy-[sulfur-carrier protein] <=> Molybdopterin + 2 Sulfur-carrier protein (R09395, EC 2.8.1.12). Catalysed by molybdopterin synthase catalytic subunit: MP3633_1855.
(4) Molybdopterin => Adenylated molybdopterin. ATP + Molybdopterin <=> Diphosphate + Adenylated molybdopterin (R09726, EC 2.7.7.75). Catalysed by molybdopterin adenylyltransferase: MP3633_2731.
(5) Adenylated molybdopterin => Molybdoenzyme molybdenum cofactor. Adenylated molybdopterin + Molybdate <=> Molybdoenzyme molybdenum cofactor + AMP + H2O (R09735, EC 2.10.1.1). Catalysed by molybdopterin molybdotransferase: MP3633_2732.

## Adenine ribonucleotide biosynthesis, IMP => ADP,ATP (module M00049, complete in this genome)
(1) IMP => N6-(1,2-Dicarboxyethyl)-AMP. GTP + IMP + L-Aspartate <=> GDP + Orthophosphate + N6-(1,2-Dicarboxyethyl)-AMP (R01135, EC 6.3.4.4). Catalysed by adenylosuccinate synthase: MP3633_1552.
(2) N6-(1,2-Dicarboxyethyl)-AMP => AMP. N6-(1,2-Dicarboxyethyl)-AMP <=> Fumarate + AMP (R01083, EC 4.3.2.2). Catalysed by adenylosuccinate lyase: MP3633_0995.
(3) AMP => ADP. ATP + AMP <=> 2 ADP (R00127, EC 2.7.4.3). Catalysed by adenylate kinase: MP3633_2790.
(4) ADP => ATP. ATP + NDP <=> ADP + Nucleoside triphosphate (R00331, EC 2.7.4.6). Catalysed by nucleoside-diphosphate kinase: MP3633_2696.

## Lipoic acid biosynthesis, plants and bacteria, octanoyl-ACP => dihydrolipoyl-E2/H (module M00881, complete in this genome)
(1) Octanoyl-[acp] => [Lipoyl-carrier protein E2]-N6-octanoyl-L-lysine. Octanoyl-[acp] + Lipoyl-carrier protein E2 <=> [Lipoyl-carrier protein E2]-N6-octanoyl-L-lysine + Acyl-carrier protein (R12427, EC 2.3.1.181). Catalysed by lipoyl(octanoyl) transferase: MP3633_1365.
(2) [Lipoyl-carrier protein E2]-N6-octanoyl-L-lysine => Enzyme N6-(dihydrolipoyl)lysine. [Lipoyl-carrier protein E2]-N6-octanoyl-L-lysine + [Fe-S] cluster scaffold protein carrying a [4Fe-4S]2+ cluster + 2 S-Adenosyl-L-methionine + 2 Reduced [2Fe-2S] ferredoxin + 8 H+ <=> Enzyme N6-(dihydrolipoyl)lysine + [Fe-S] cluster scaffold protein + 2 Hydrogen sulfide + 4 Fe2+ + 2 L-Methionine + 2 5'-Deoxyadenosine + 2 Oxidized [2Fe-2S] ferredoxin (R12423, EC 2.8.1.8). Catalysed by lipoyl synthase: MP3633_1366, MP3633_1592.
(3) From the substrate of step 1: Octanoyl-[acp] => [Glycine cleavage system H]-N6-octanoyl-L-lysine. Octanoyl-[acp] + Glycine cleavage system H <=> [Glycine cleavage system H]-N6-octanoyl-L-lysine + Acyl-carrier protein (R12428, EC 2.3.1.181). Catalysed by lipoyl(octanoyl) transferase: MP3633_1365.
(4) [Glycine cleavage system H]-N6-octanoyl-L-lysine => Dihydrolipoylprotein. [Glycine cleavage system H]-N6-octanoyl-L-lysine + [Fe-S] cluster scaffold protein carrying a [4Fe-4S]2+ cluster + 2 S-Adenosyl-L-methionine + 2 Reduced [2Fe-2S] ferredoxin + 8 H+ <=> Dihydrolipoylprotein + [Fe-S] cluster scaffold protein + 2 Hydrogen sulfide + 4 Fe2+ + 2 L-Methionine + 2 5'-Deoxyadenosine + 2 Oxidized [2Fe-2S] ferredoxin (R12424, EC 2.8.1.8). Catalysed by lipoyl synthase: MP3633_1366, MP3633_1592.

## Glutathione biosynthesis, glutamate => glutathione (module M00118, complete in this genome)
(1) L-Glutamate => gamma-L-Glutamyl-L-cysteine. ATP + L-Glutamate + L-Cysteine <=> ADP + Orthophosphate + gamma-L-Glutamyl-L-cysteine (R00894, EC 6.3.2.2). Catalysed by glutamate---cysteine ligase: MP3633_3274.
(2) gamma-L-Glutamyl-L-cysteine => Glutathione. ATP + gamma-L-Glutamyl-L-cysteine + Glycine <=> ADP + Orthophosphate + Glutathione (R00497, EC 6.3.2.3). Catalysed by glutathione synthase: MP3633_3673.

## Cobalamin biosynthesis, anaerobic, uroporphyrinogen III => sirohydrochlorin => cobyrinate a,c-diamide (module M00924, partly present)
(1) Uroporphyrinogen III => Precorrin 2. Reaction R03194 (cobA, MP3633_2959), as in step 6 of module M00846.
(2) Precorrin 2 => Sirohydrochlorin. Reaction R03947 (cobA), as in step 7 of module M00846.
(3) Sirohydrochlorin => Cobalt-sirohydrochlorin. Sirohydrochlorin + Cobalt ion <=> Cobalt-sirohydrochlorin + 2 H+ (R05807, EC 4.99.1.3). Catalysed by sirohydrochlorin cobaltochelatase: MP3633_1999, cbiX (MP3633_2673).
(4) Cobalt-sirohydrochlorin => Cobalt-factor III. Cobalt-sirohydrochlorin + S-Adenosyl-L-methionine <=> Cobalt-factor III + S-Adenosyl-L-homocysteine (R05808, EC 2.1.1.151). Catalysed by precorrin-2/cobalt-factor-2 C20-methyltransferase: cbiL (MP3633_0940).
(5) Cobalt-factor III => Cobalt-precorrin 4. S-Adenosyl-L-methionine + Cobalt-factor III + Reduced acceptor <=> S-Adenosyl-L-homocysteine + Cobalt-precorrin 4 + Acceptor (R11580, EC 2.1.1.272). Catalysed by precorrin-3B C17-methyltransferase / cobalt-factor III methyltransferase: cobJ (MP3633_2677).
(6) Cobalt-precorrin 4 => Cobalt-precorrin 5A. Cobalt-precorrin 4 + S-Adenosyl-L-methionine <=> Cobalt-precorrin 5A + S-Adenosyl-L-homocysteine (R05810, EC 2.1.1.271). Catalysed by precorrin-4/cobalt-precorrin-4 C11-methyltransferase: cobM (MP3633_2676).
(7) Cobalt-precorrin 5A => Cobalt-precorrin 5B. Cobalt-precorrin 5A + H2O <=> Cobalt-precorrin 5B + Acetaldehyde (R07772, EC 3.7.1.12). Catalysed by cobalt-precorrin 5A hydrolase: cbiG (MP3633_0941).
(8) Cobalt-precorrin 5B => Cobalt-precorrin 6. Cobalt-precorrin 5B + S-Adenosyl-L-methionine <=> Cobalt-precorrin 6 + S-Adenosyl-L-homocysteine (R07773, EC 2.1.1.195). Catalysed by cobalt-precorrin-5B (C1)-methyltransferase: cbiD (MP3633_0936).
(9) Cobalt-precorrin 6 => Cobalt-dihydro-precorrin 6. Cobalt-precorrin 6 + NADH + H+ <=> Cobalt-dihydro-precorrin 6 + NAD+ (R05812, EC 1.3.1.106). Catalysed by precorrin-6A/cobalt-precorrin-6A reductase: cbiJ (MP3633_0937).
(10) Cobalt-dihydro-precorrin 6 => Cobalt-precorrin 7. Cobalt-dihydro-precorrin 6 + S-Adenosyl-L-methionine <=> Cobalt-precorrin 7 + S-Adenosyl-L-homocysteine + CO2 (R07774, EC 2.1.1.196). Catalysed by precorrin-6B C5,15-methyltransferase / cobalt-precorrin-6B C5,C15-methyltransferase: cbiE (MP3633_0939).
(11) Cobalt-precorrin 7 => Cobalt-precorrin 8. Cobalt-precorrin 7 + S-Adenosyl-L-methionine <=> Cobalt-precorrin 8 + S-Adenosyl-L-homocysteine (R07775, EC 2.1.1.289). Catalysed by precorrin-6B C5,15-methyltransferase / cobalt-precorrin-6B C5,C15-methyltransferase: cbiE.
(12) Cobalt-precorrin 8 <=> Cobyrinate (R05814, EC 5.4.99.60). Catalysed by precorrin-8X/cobalt-precorrin-8 methylmutase: cobH (MP3633_0938).
(13) Cobyrinate => Cob(II)yrinate a,c diamide. Cobyrinate + 2 L-Glutamine + 2 ATP + 2 H2O <=> Cob(II)yrinate a,c diamide + 2 L-Glutamate + 2 ADP + 2 Orthophosphate (R05815, EC 6.3.5.11). Catalysed by cobyrinic acid a,c-diamide synthase: MP3633_0935.

## Cobalamin biosynthesis, aerobic, uroporphyrinogen III => precorrin 2 => cobyrinate a,c-diamide (module M00925, partly present)
(1) Uroporphyrinogen III => Precorrin 2. Reaction R03194 (cobA, MP3633_2959), as in step 6 of module M00846.
(2) Precorrin 2 => Precorrin 3A. S-Adenosyl-L-methionine + Precorrin 2 <=> S-Adenosyl-L-homocysteine + Precorrin 3A + H+ (R03948, EC 2.1.1.130). Catalysed by precorrin-2/cobalt-factor-2 C20-methyltransferase: cbiL.
(3) Precorrin 3A => Precorrin 3B. Reaction R05217. No gene is listed for this step.
(4) Precorrin 3B => Precorrin 4. S-Adenosyl-L-methionine + Precorrin 3B <=> S-Adenosyl-L-homocysteine + Precorrin 4 (R05180, EC 2.1.1.131). Catalysed by precorrin-3B C17-methyltransferase / cobalt-factor III methyltransferase: cobJ.
(5) Precorrin 4 => Precorrin 5. S-Adenosyl-L-methionine + Precorrin 4 <=> S-Adenosyl-L-homocysteine + Precorrin 5 (R05181, EC 2.1.1.133). Catalysed by precorrin-4/cobalt-precorrin-4 C11-methyltransferase: cobM.
(6) Precorrin 5 => Precorrin 6X. Reaction R05219. No gene is listed for this step.
(7) Precorrin 6X => Precorrin 6Y. Precorrin 6Y + NADP+ <=> Precorrin 6X + NADPH + H+ (R05150, EC 1.3.1.54). Catalysed by precorrin-6A/cobalt-precorrin-6A reductase: cbiJ.
(8) Precorrin 6Y => Precorrin 8X. 2 S-Adenosyl-L-methionine + Precorrin 6Y <=> 2 S-Adenosyl-L-homocysteine + Precorrin 8X + CO2 (R05149, EC 2.1.1.132). Catalysed by precorrin-6B C5,15-methyltransferase / cobalt-precorrin-6B C5,C15-methyltransferase: cbiE.
(9) Precorrin 8X <=> Hydrogenobyrinate (R05177, EC 5.4.99.61). Catalysed by precorrin-8X/cobalt-precorrin-8 methylmutase: cobH.
(10) Hydrogenobyrinate => Hydrogenobyrinate a,c diamide. Hydrogenobyrinate + 2 L-Glutamine + 2 ATP + 2 H2O <=> Hydrogenobyrinate a,c diamide + 2 Orthophosphate + 2 L-Glutamate + 2 ADP (R05224, EC 6.3.5.9). Catalysed by cobyrinic acid a,c-diamide synthase: MP3633_0935.
(11) Hydrogenobyrinate a,c diamide => Cob(II)yrinate a,c diamide. Hydrogenobyrinate a,c diamide + Cobalt ion + ATP + H2O <=> Cob(II)yrinate a,c diamide + Orthophosphate + ADP + H+ (R05227, EC 6.6.1.2). Catalysed by cobaltochelatase CobN: cobN (MP3633_2674).
